# Cardiolipin Biosynthesis CL(18:2(9Z,12Z)/18:1(9Z)/14:0/20:2(11Z,14Z)) (SMP0657291)

Organism: Rattus norvegicus
Category: Metabolite Pathway / Metabolic
Propagated by homology from SMP0217390

## Description
Cardiolipin (CL) is an important component of the inner mitochondrial membrane where it constitutes about 20% of the total lipid composition. It is essential for the optimal function of numerous enzymes that are involved in mitochondrial energy metabolism (Wikipedia). Cardiolipin biosynthesis occurs mainly in the mitochondria, but there also exists an alternative synthesis route for CDP-diacylglycerol that takes place in the endoplasmic reticulum. This second route may supplement this pathway. All membrane-localized enzymes are coloured dark green in the image. First, dihydroxyacetone phosphate (or glycerone phosphate) from glycolysis is used by the cytosolic enzyme glycerol-3-phosphate dehydrogenase [NAD(+)] to synthesize sn-glycerol 3-phosphate. Second, the mitochondrial outer membrane enzyme glycerol-3-phosphate acyltransferase esterifies an acyl-group to the sn-1 position of sn-glycerol 3-phosphate to form 1-acyl-sn-glycerol 3-phosphate (lysophosphatidic acid or LPA). Third, the enzyme 1-acyl-sn-glycerol-3-phosphate acyltransferase converts LPA into phosphatidic acid (PA or 1,2-diacyl-sn-glycerol 3-phosphate) by esterifying an acyl-group to the sn-2 position of the glycerol backbone. PA is then transferred to the inner mitochondrial membrane to continue cardiolipin synthesis. Fourth, magnesium-dependent phosphatidate cytidylyltransferase catalyzes the conversion of PA into CDP-diacylglycerol. Fifth, CDP-diacylglycerol--glycerol-3-phosphate 3-phosphatidyltransferase synthesizes phosphatidylglycerophosphate (PGP). Sixth, phosphatidylglycerophosphatase and protein-tyrosine phosphatase dephosphorylates PGP to form phosphatidylglycerol (PG). Last, cardiolipin synthase catalyzes the synthesis of cardiolipin by transferring a phosphatidyl group from a second CDP-diacylglycerol to PG. It requires a divalent metal cation cofactor.

## References
PMID 15057822, PMID 22673903, PMID 15489334, PMID 15632090